Alternate Carbon Metabolism in an organism or community that the file does not name
Subsystem of JX_bin_7_pep (JianfengLiu1/Biohydrogen_GEMs_iMeta), a genome-scale metabolic model of an organism or community that the file does not name. It holds 57 reactions and 46 genes.
The model file names no subsystems; reactions are grouped by the subsystem or pathway that their identifiers have in BiGG, VMH, KEGG or MetaCyc, so a group may be only a fragment of its pathway.

reaction | equation | compartment | EC | gene rule | PMID
1,3-propanediol dehydrogenase | 3-Hydroxypropanal + H+ + Nicotinamide adenine dinucleotide phosphate - reduced <-> 1,3-Propanediol + Nicotinamide adenine dinucleotide phosphate | cytosol | - | JX_bin_7_GM000806 | -
Alcohol dehydrogenase (methanol) | Methanol + Nicotinamide adenine dinucleotide <-> Formaldehyde + H+ + Nicotinamide adenine dinucleotide - reduced | cytosol | 1.1.1.244 | JX_bin_7_GM000420 | -
Alcohol dehydrogenase (glycerol) | D-Glyceraldehyde + H+ + Nicotinamide adenine dinucleotide - reduced <-> Glycerol + Nicotinamide adenine dinucleotide | cytosol | 1.1.1.21, 1.1.1.72 | JX_bin_7_GM000420 or JX_bin_7_GM000491 or JX_bin_7_GM000507 or JX_bin_7_GM000560 or (JX_bin_7_GM000507 and JX_bin_7_GM000751) | -
Glycerol dehydrogenase | Glycerol + Nicotinamide adenine dinucleotide -> Dihydroxyacetone + H+ + Nicotinamide adenine dinucleotide - reduced | cytosol | 1.1.1.6 | - | -
Dihydroxyacetone phosphotransferase | Dihydroxyacetone + Phosphoenolpyruvate -> Dihydroxyacetone phosphate + Pyruvate | cytosol | 2.7.1.121 | JX_bin_7_GM000152 or (JX_bin_7_GM000152 and JX_bin_7_GM000153) | -
L-fuculose 1-phosphate aldolase | L-Fuculose 1-phosphate <-> Dihydroxyacetone phosphate + L-Lactaldehyde | cytosol | 4.1.2.17 | - | -
Glycerol-3-phosphate dehydrogenase (NADP) | Glycerol 3-phosphate + Nicotinamide adenine dinucleotide phosphate <-> Dihydroxyacetone phosphate + H+ + Nicotinamide adenine dinucleotide phosphate - reduced | cytosol | 1.1.1.94 | JX_bin_7_GM001578 | -
Tagatose-bisphosphate aldolase | D-Tagatose 1,6-biphosphate <-> Dihydroxyacetone phosphate + Glyceraldehyde 3-phosphate | cytosol | 4.1.2.40 | JX_bin_7_GM000924 | -
Lactaldehyde dehydrogenase | H2O + L-Lactaldehyde + Nicotinamide adenine dinucleotide -> 2 H+ + L-Lactate + Nicotinamide adenine dinucleotide - reduced | cytosol | 1.2.1.22 | JX_bin_7_GM001444 | -
Lacaldehyde reductase (S-propane-1,2-diol forming) | H+ + L-Lactaldehyde + Nicotinamide adenine dinucleotide - reduced <-> (S)-Propane-1,2-diol + Nicotinamide adenine dinucleotide | cytosol | 1.1.1.77 | JX_bin_7_GM000420 | -
Methylisocitrate lyase | Methylisocitrate <-> Pyruvate + Succinate | cytosol | 4.1.3.30 | - | -
Alcohol dehydrogenase (butanol) | Butanol + Nicotinamide adenine dinucleotide <-> Butanal + H+ + Nicotinamide adenine dinucleotide - reduced | cytosol | 1.1.1.- | JX_bin_7_GM000491 or JX_bin_7_GM000507 | -
Aldehyde dehydrogenase (butanal, NAD) | Butanal + H2O + Nicotinamide adenine dinucleotide -> Butyrate (n-C4:0) + 2 H+ + Nicotinamide adenine dinucleotide - reduced | cytosol | - | - | -
L-fucose isomerase | D Arabinose <-> D-Ribulose | cytosol | 5.3.1.3 | JX_bin_7_GM000385 | -
L-arabinose isomerase | L-Arabinose <-> L-Ribulose | cytosol | 5.3.1.4, 5.3.1.5 | JX_bin_7_GM001391 | -
L-ribulokinase (L-ribulose) | ATP + L-Ribulose -> ADP + H+ + L-Ribulose 5-phosphate | cytosol | 2.7.1.16 | JX_bin_7_GM001274 or JX_bin_7_GM001443 | -
L-ribulose-phosphate 4-epimerase | L-Ribulose 5-phosphate <-> D-Xylulose 5-phosphate | cytosol | 5.1.3.4 | JX_bin_7_GM001393 | -
3,5-cyclic-nucleotide phosphodiesterase | Cyclic diguanosine monophosphate + H2O -> 5-Phosphoguanylyl(3->5)guanosine + H+ | cytosol | - | JX_bin_7_GM000265 or JX_bin_7_GM000697 or JX_bin_7_GM000731 or JX_bin_7_GM001277 | -
Deoxyribokinase | ATP + Deoxyribose -> 2-Deoxy-D-ribose 5-phosphate + ADP + H+ | cytosol | 2.7.1.15 | - | -
Deoxyribose-phosphate aldolase | 2-Deoxy-D-ribose 5-phosphate -> Acetaldehyde + Glyceraldehyde 3-phosphate | cytosol | 4.1.2.4 | JX_bin_7_GM000151 or JX_bin_7_GM000513 | -
Aldehyde dehydrogenase (acetaldehyde, NAD) | Acetaldehyde + H2O + Nicotinamide adenine dinucleotide -> Acetate + 2 H+ + Nicotinamide adenine dinucleotide - reduced | cytosol | 1.2.1.3, 1.2.1.5 | JX_bin_7_GM001444 | -
Aldehyde dehydrogenase (acetaldehyde, NADP) | Acetaldehyde + H2O + Nicotinamide adenine dinucleotide phosphate -> Acetate + 2 H+ + Nicotinamide adenine dinucleotide phosphate - reduced | cytosol | 1.2.1.-, 1.2.1.4, 1.2.1.5 | JX_bin_7_GM000496 or JX_bin_7_GM000806 | -
Phosphopentomutase 2 (deoxyribose) | 2-Deoxy-D-ribose 1-phosphate <-> 2-Deoxy-D-ribose 5-phosphate | cytosol | 5.4.2.7 | JX_bin_7_GM000066 | -
L-fucose isomerase | L-Fucose <-> L-fuculose | cytosol | 5.3.1.3 | JX_bin_7_GM000385 | -
L-fuculokinase | ATP + L-fuculose -> ADP + L-Fuculose 1-phosphate + H+ | cytosol | 2.7.1.51 | - | -
Glucosamine-6-phosphate deaminase | D-Glucosamine 6-phosphate + H2O -> D-Fructose 6-phosphate + Ammonium | cytosol | 3.5.99.6 | JX_bin_7_GM000040 | -
Galactokinase | ATP + D-Galactose <-> ADP + Alpha-D-Galactose 1-phosphate + H+ | cytosol | 2.7.1.6 | - | -
Galactitol-1-phosphate dehydrogenase | Galactitol 1-phosphate + Nicotinamide adenine dinucleotide <-> H+ + Nicotinamide adenine dinucleotide - reduced + D-Tagatose 6-phosphate | cytosol | 1.1.1.251 | JX_bin_7_GM000925 | -
Phosphofructokinase | ATP + D-Tagatose 6-phosphate -> ADP + H+ + D-Tagatose 1,6-biphosphate | cytosol | 2.7.1.11, 2.7.1.144, 2.7.1.56 | JX_bin_7_GM000532 or JX_bin_7_GM000924 or JX_bin_7_GM000959 | -
Glucuronate isomerase (D-glucuronate) | D-Glucuronate <-> D-Fructuronate | cytosol | 5.3.1.12 | JX_bin_7_GM001037 | -
Mannonate oxidoreductase | D-Mannonate + Nicotinamide adenine dinucleotide <-> D-Fructuronate + H+ + Nicotinamide adenine dinucleotide - reduced | cytosol | 1.1.1.57 | JX_bin_7_GM000058 | -
3-phosphohydroxypyruvate phosphatase | 3-Phosphohydroxypyruvate + H2O -> Hydroxypyruvate + Phosphate | cytosol | - | - | -
Hydroxypyruvate reductase (NADH) | H+ + Hydroxypyruvate + Nicotinamide adenine dinucleotide - reduced -> (R)-Glycerate + Nicotinamide adenine dinucleotide | cytosol | 1.1.1.26, 1.1.1.29, 1.1.1.81 | JX_bin_7_GM001245 | -
Hydroxypyruvate reductase (NADPH) | H+ + Hydroxypyruvate + Nicotinamide adenine dinucleotide phosphate - reduced -> (R)-Glycerate + Nicotinamide adenine dinucleotide phosphate | cytosol | 1.1.1.79, 1.1.1.81 | JX_bin_7_GM001245 | -
Maltodextrin glucosidase (maltotetraose) | H2O + Maltotetraose -> D-Glucose + Maltotriose | cytosol | - | - | -
Xylose isomerase | D-Glucose <-> D-Fructose | cytosol | 5.3.1.5 | JX_bin_7_GM001409 | -
Hexokinase (D-fructose:ATP) | ATP + D-Fructose -> ADP + D-Fructose 6-phosphate + H+ | cytosol | 2.7.1.1, 2.7.1.4 | JX_bin_7_GM001607 | -
Maltodextrin glucosidase (maltotriose) | H2O + Maltotriose -> D-Glucose + Maltose | cytosol | 3.2.1.20 | JX_bin_7_GM000112 | -
Methylmalonyl-CoA decarboxylase | H+ + (S)-Methylmalonyl-CoA -> CO2 + Propanoyl-CoA | cytosol | 4.1.1.41, 4.1.1.9 | - | -
2-methylcitrate synthase | H2O + Oxaloacetate + Propanoyl-CoA -> 2-Methylcitrate + Coenzyme A + H+ | cytosol | 2.3.3.5 | - | -
2-methylcitrate dehydratase | 2-Methylcitrate -> Cis-2-Methylaconitate + H2O | cytosol | 4.2.1.79 | - | -
2-methylisocitrate dehydratase | Cis-2-Methylaconitate + H2O <-> Methylisocitrate | cytosol | 4.2.1.99 | JX_bin_7_GM001237 | -
D-mannonate hydrolyase | D-Mannonate -> 2-Dehydro-3-deoxy-D-gluconate + H2O | cytosol | 4.2.1.8 | - | -
2-dehydro-3-deoxygluconokinase | 2-Dehydro-3-deoxy-D-gluconate + ATP -> 2-Dehydro-3-deoxy-D-gluconate 6-phosphate + ADP + H+ | cytosol | 2.7.1.178, 2.7.1.45 | JX_bin_7_GM001416 | -
2-Oxobutanoate formate lyase | 2-Oxobutanoate + Coenzyme A -> Formate + Propanoyl-CoA | cytosol | 2.3.1.54 | JX_bin_7_GM000471 or JX_bin_7_GM000472 or (JX_bin_7_GM000471 and JX_bin_7_GM000472) | -
Phosphomannomutase | D-Mannose 1-phosphate <-> D-Mannose 6-phosphate | cytosol | 5.4.2.8 | JX_bin_7_GM000698 | -
Propane-1,2-diol:NADP+ 1-oxidoreductase | H+ + D-Lactaldehyde + Nicotinamide adenine dinucleotide phosphate - reduced -> (R)-Propane-1,2-diol + Nicotinamide adenine dinucleotide phosphate | cytosol | 1.1.1 | JX_bin_7_GM000922 | -
Phosphopentomutase | Alpha-D-Ribose 1-phosphate <-> Alpha-D-Ribose 5-phosphate | cytosol | 5.4.2.2, 5.4.2.7 | JX_bin_7_GM000066 | -
UDPglucose 4-epimerase | UDPglucose <-> UDPgalactose | cytosol | 5.1.3.2 | JX_bin_7_GM000804 | -
Xylose isomerase | D-Xylose <-> D-Xylulose | cytosol | 5.3.1.5 | JX_bin_7_GM001409 | -
Xylulokinase | ATP + D-Xylulose -> ADP + H+ + D-Xylulose 5-phosphate | cytosol | 2.7.1.17 | JX_bin_7_GM001410 or JX_bin_7_GM001443 | -
5-dehydro-D-gluconate reductase | 5-Dehydro-D-gluconate + H+ + Nicotinamide adenine dinucleotide phosphate - reduced -> D-Gluconate + Nicotinamide adenine dinucleotide phosphate | cytosol | 1.1.1.69 | JX_bin_7_GM000047 or JX_bin_7_GM001414 | -
5-keto-D-gluconate 5-reductase | D-Gluconate + Nicotinamide adenine dinucleotide <-> 5-Dehydro-D-gluconate + H+ + Nicotinamide adenine dinucleotide - reduced | cytosol | - | JX_bin_7_GM001414 | -
Gluconokinase | ATP + D-Gluconate -> 6-Phospho-D-gluconate + ADP + H+ | cytosol | 2.7.1.12 | - | -
Phenylacetate-CoA ligase | ATP + Coenzyme A + Phenylacetic acid -> AMP + Phenylacetyl-CoA + Diphosphate | cytosol | 6.2.1.30 | JX_bin_7_GM000240 or JX_bin_7_GM000447 | -
Phenylacetyl-CoA thioesterase | H2O + Phenylacetyl-CoA -> Coenzyme A + H+ + Phenylacetic acid | cytosol | - | - | -
Boundary reactions, extracellular space, both ways: (S)-Propane-1,2-diol.

Genes: JX_bin_7_GM000806, JX_bin_7_GM000047, JX_bin_7_GM001414, JX_bin_7_GM000420, JX_bin_7_GM000491, JX_bin_7_GM000507, JX_bin_7_GM000560, JX_bin_7_GM000751, JX_bin_7_GM001444, JX_bin_7_GM000496, JX_bin_7_GM000385, JX_bin_7_GM001391, JX_bin_7_GM000265, JX_bin_7_GM000697, JX_bin_7_GM000731, JX_bin_7_GM001277, JX_bin_7_GM001416, JX_bin_7_GM000152, JX_bin_7_GM000153, JX_bin_7_GM000151, JX_bin_7_GM000513, JX_bin_7_GM001578, JX_bin_7_GM000040, JX_bin_7_GM000925, JX_bin_7_GM001037, JX_bin_7_GM001607, JX_bin_7_GM001245, JX_bin_7_GM000058, JX_bin_7_GM001237, JX_bin_7_GM000112, JX_bin_7_GM000471, JX_bin_7_GM000472, JX_bin_7_GM000240, JX_bin_7_GM000447, JX_bin_7_GM000532, JX_bin_7_GM000924, JX_bin_7_GM000959, JX_bin_7_GM000698, JX_bin_7_GM000922, JX_bin_7_GM000066, JX_bin_7_GM001274, JX_bin_7_GM001443, JX_bin_7_GM001393, JX_bin_7_GM000804, JX_bin_7_GM001409, JX_bin_7_GM001410